EMBL GEMs Serratia marcescens subsp marcescens Db11: Lysine metabolism
Organism: Serratia marcescens subsp marcescens Db11
8 reactions and 5 genes.
The model file names no subsystems; reactions are grouped by the subsystem or pathway that their identifiers have in BiGG, VMH, KEGG or MetaCyc, so a group may be only a fragment of its pathway.

1. D Lysine2 oxoglutarate aminotransferase (DLYSOXGAT)
   2-Oxoglutarate + D-Lysine ⇌ D-Glutamate + 6-Amino-2-oxohexanoate  (cytosol)
   Genes: WP_025303373.1

2. D Lysinepyruvate aminotransferase (DLYSPYRAT)
   Pyruvate + D-Lysine ⇌ D-Alanine + 6-Amino-2-oxohexanoate  (cytosol)
   Genes: WP_025303373.1

3. Lysine oxygenase (LYSMO), EC 1.13.12.2
   L-Lysine + O2 → CO2 + H+ + H2O + 5-Aminopentanamide  (cytosol)

4. APENTAMAH, EC 3.5.1.30
   H2O + 5-Aminopentanamide → 5-Aminopentanoate + Ammonia  (cytosol)
   Genes: WP_025302199.1

5. 5-aminopentanoate:2-oxoglutarate aminotransferase (APTNAT), EC 2.6.1.48
   2-Oxoglutarate + 5-Aminopentanoate ⇌ L-Glutamate + 5-Oxopentanoate  (cytosol)

6. Glutarate-semialdehyde:NAD+ oxidoreductase (OXPTNDH), EC 1.2.1.20
   H2O + NAD+ + 5-Oxopentanoate → 2 H+ + NADH + Glutarate  (cytosol)
   Genes: cspE [WP_004940030_1] or WP_025303379.1

7. Glutaryl-CoA synthetase (GLCOAS), EC 6.2.1.6
   ATP + CoA + Glutarate → ADP + Phosphate + Glutaryl-CoA  (cytosol)
   Genes: sucD [WP_004939878_1]

8. Glutaryl-CoA dehydrogenase (citosol) (GLUTCOADHc), EC 1.3.99.7
   FAD + H+ + Glutaryl-CoA → Crotonoyl-CoA + CO2 + FADH2  (cytosol)